Serinicoccus-marinus (paromita98/RECONSTRUCTION-OF-GENOME-SCALE-METABOLIC-MODEL): UDP-N-acetylmuramoyl-pentapeptide biosynthesis III (meso-diaminopimelate containing)
Organism: Serinicoccus marinus
4 reactions and 3 genes.

1. D-AlanineD-Alanine ligase (ADP-forming) (rxn00851_c0), EC 6.3.2.4
   ATP + 2 D-Alanine -> Phosphate + H+ + ADP + Ala-Ala  (cytosol)
   Genes: NZ_CP043808_1_2146037_2144940

2. UDP-N-acetylmuramate:NADP+ oxidoreductase (rxn02284_c0), EC 1.3.1.98, 1.1.1.158
   H+ + NADH + UDP-N-acetylglucosamine enolpyruvate -> NAD + UDP-MurNAc  (cytosol)
   Genes: NZ_CP043808_1_2542222_2541122

3. UDP-N-acetylmuramate:L-alanine ligase (ADP-forming) (rxn02286_c0), EC 6.3.2.8
   ATP + L-Alanine + UDP-MurNAc -> Phosphate + H+ + ADP + UDP-N-acetylmuramoyl-L-alanine  (cytosol)
   Genes: NZ_CP043808_1_1051083_1052357

4. UDP-N-acetylmuramate:NADP+ oxidoreductase (rxn02285_c0), EC 1.3.1.98, 1.1.1.158
   H+ + NADPH + UDP-N-acetylglucosamine enolpyruvate -> NADP + UDP-MurNAc  (cytosol)
   Genes: NZ_CP043808_1_2542222_2541122

Genes: NZ_CP043808_1_2146037_2144940, NZ_CP043808_1_2542222_2541122, NZ_CP043808_1_1051083_1052357